De Novo Triacylglycerol Biosynthesis TG(a-21:0/18:0/i-20:0) (SMP0106796, PW107837)

Organism: Rattus norvegicus
Category: Metabolic

Summary
A triglyceride (TG, triacylglycerol, TAG, or triacylglyceride) is an ester derived from glycerol and three fatty acids. Triglycerides are the main constituents of body fat in humans and other animals, as well as vegetable fat. They are also present in the blood to enable the bidirectional transference of adipose fat and blood glucose from the liver, and are a major component of human skin oils (Wikipedia). De novo biosynthesis of triglycerides is also known as the phosphatidic acid pathway, and it is mainly associated with the liver and adipose tissue. All membrane-localized enzymes are coloured dark green in the image. First, dihydroxyacetone phosphate (or glycerone phosphate) from glycolysis is used by the cytosolic enzyme glycerol-3-phosphate dehydrogenase [NAD(+)] to synthesize sn-glycerol 3-phosphate. Second, the mitochondrial outer membrane enzyme glycerol-3-phosphate acyltransferase esterifies an acyl-group to the sn-1 position of sn-glycerol 3-phosphate to form 1-acyl-sn-glycerol 3-phosphate (lysophosphatidic acid or LPA). The next three steps are localized to the endoplasmic reticulum membrane. The enzyme 1-acyl-sn-glycerol-3-phosphate acyltransferase converts LPA into phosphatidic acid (1,2-diacyl-sn-glycerol 3-phosphate) by esterifying an acyl-group to the sn-2 position of the glycerol backbone. Next, magnesium-dependent phosphatidate phosphatase catalyzes the conversion of phosphatidic acid into diacylglycerol. Last, the enzyme diacylglycerol O-acyltransferase synthesizes triacylglycerol from diacylglycerol and a fatty acyl-CoA.

Reactions
1. NADH + Dihydroxyacetone phosphate + Hydrogen Ion => NAD + Glycerol 3-phosphate; enzyme: Glycerol-3-phosphate dehydrogenase [NAD(+)], cytoplasmic (Gpd1l)
2. Anteisoheneicosanoyl-CoA + Glycerol 3-phosphate => Coenzyme A + LPA(a-21:0/0:0); enzyme: Glycerol-3-phosphate acyltransferase 2, mitochondrial (Gpat2)
3. Transport: LPA(a-21:0/0:0) [Mitochondrial Outer Membrane] => LPA(a-21:0/0:0) [Endoplasmic Reticulum Membrane]
4. Stearoyl-CoA + LPA(a-21:0/0:0) => Coenzyme A + PA(a-21:0/18:0); enzyme: 1-acylglycerol-3-phosphate O-acyltransferase 1
5. Water + PA(a-21:0/18:0) => DG(a-21:0/18:0/0:0) + Phosphate; enzyme: Lipin 2
6. DG(a-21:0/18:0/0:0) + Isoeicosanoyl-CoA => Coenzyme A + TG(a-21:0/18:0/i-20:0); enzyme: Diacylglycerol O-acyltransferase (Dgat1)

Linked pathways
Glycolysis via Dihydroxyacetone phosphate

Proteins
Glycerol-3-phosphate dehydrogenase [NAD(+)] (Gpd1l, D3ZAP9); Glycerol-3-phosphate acyltransferase 2, mitochondrial (Gpat2, D3ZI76); 1-acylglycerol-3-phosphate O-acyltransferase 1; Lipin 2; Diacylglycerol O-acyltransferase 1 (Dgat1, Q9ERM3)

Metabolites
Anteisoheneicosanoyl-CoA; Coenzyme A; DG(a-21:0/18:0/0:0); Dihydroxyacetone phosphate; Glycerol 3-phosphate; Hydrogen Ion; Isoeicosanoyl-CoA; LPA(a-21:0/0:0); NAD; NADH; PA(a-21:0/18:0); Phosphate; Stearoyl-CoA; TG(a-21:0/18:0/i-20:0); Water